A KEGG organism pathway
Organism: Pseudomonas chlororaphis subsp. piscium (Prokaryotes > Bacteria > other Gammaproteobacteria > Pseudomonas)
Genes are placed on KEGG's reference pathway by orthology. The organism may not use every step.
Only part of this genome's gene assignments is listed here.

## Reaction sequence 1 (genes listed for only part of it)
1. 5-Phospho-alpha-D-ribose 1-diphosphate <=> 1-(5-Phospho-D-ribosyl)-ATP. 1-(5-Phospho-D-ribosyl)-ATP + Diphosphate <=> ATP + 5-Phospho-alpha-D-ribose 1-diphosphate (R01071, EC 2.4.2.17). Catalysed by ATP phosphoribosyltransferase: C4K32_1012; ATP phosphoribosyltransferase regulatory subunit: C4K32_0580.
2. 1-(5-Phospho-D-ribosyl)-ATP => Phosphoribosyl-AMP. 1-(5-Phospho-D-ribosyl)-ATP + H2O <=> Phosphoribosyl-AMP + Diphosphate (R04035, EC 3.6.1.31). Catalysed by phosphoribosyl-ATP pyrophosphohydrolase: C4K32_0435.
3. Phosphoribosyl-AMP => 5-(5-Phospho-D-ribosylaminoformimino)-1-(5-phosphoribosyl)-imidazole-4-carboxamide. Reaction R04037.
4. 5-(5-Phospho-D-ribosylaminoformimino)-1-(5-phosphoribosyl)-imidazole-4-carboxamide <=> N-(5'-Phospho-D-1'-ribulosylformimino)-5-amino-1-(5''-phospho-D-ribosyl)-4-imidazolecarboxamide (R04640, EC 5.3.1.16). Catalysed by phosphoribosylformimino-5-aminoimidazole carboxamide ribotide isomerase: C4K32_0374.
5. N-(5'-Phospho-D-1'-ribulosylformimino)-5-amino-1-(5''-phospho-D-ribosyl)-4-imidazolecarboxamide => D-erythro-1-(Imidazol-4-yl)glycerol 3-phosphate. N-(5'-Phospho-D-1'-ribulosylformimino)-5-amino-1-(5''-phospho-D-ribosyl)-4-imidazolecarboxamide + L-Glutamine <=> D-erythro-1-(Imidazol-4-yl)glycerol 3-phosphate + 1-(5'-Phosphoribosyl)-5-amino-4-imidazolecarboxamide + L-Glutamate (R04558, EC 4.3.2.10). Catalysed by imidazole glycerol-phosphate synthase subunit HisF: C4K32_0375; imidazole glycerol-phosphate synthase subunit HisH: C4K32_0372.
6. D-erythro-1-(Imidazol-4-yl)glycerol 3-phosphate => 3-(Imidazol-4-yl)-2-oxopropyl phosphate. D-erythro-1-(Imidazol-4-yl)glycerol 3-phosphate <=> 3-(Imidazol-4-yl)-2-oxopropyl phosphate + H2O (R03457, EC 4.2.1.19). Catalysed by imidazoleglycerol-phosphate dehydratase: C4K32_0371.
7. 3-(Imidazol-4-yl)-2-oxopropyl phosphate <=> L-Histidinol phosphate. Reaction R03243.
8. L-Histidinol phosphate => L-Histidinol. Reaction R03013.
9. L-Histidinol => L-Histidinal. L-Histidinol + NAD+ <=> L-Histidinal + NADH + H+ (R03012, EC 1.1.1.23). Catalysed by histidinol dehydrogenase: C4K32_1013.
10. L-Histidinal => L-Histidine. L-Histidinal + H2O + NAD+ <=> L-Histidine + NADH + H+ (R01163, EC 1.1.1.23). Catalysed by histidinol dehydrogenase: C4K32_1013.

## Reaction sequence 2
1. L-Histidine => Urocanate. L-Histidine <=> Urocanate + Ammonia (R01168, EC 4.3.1.3). Catalysed by histidine ammonia-lyase: C4K32_0486.
2. Urocanate => 4-Imidazolone-5-propanoate. 4-Imidazolone-5-propanoate <=> Urocanate + H2O (R02914, EC 4.2.1.49). Catalysed by urocanate hydratase: C4K32_0413.
3. 4-Imidazolone-5-propanoate => N-Formimino-L-glutamate. 4-Imidazolone-5-propanoate + H2O <=> N-Formimino-L-glutamate (R02288, EC 3.5.2.7). Catalysed by imidazolonepropionase: C4K32_0421.
4. N-Formimino-L-glutamate => N-Formyl-L-glutamate. N-Formimino-L-glutamate + H2O <=> N-Formyl-L-glutamate + Ammonia (R02286, EC 3.5.3.13). Catalysed by formimidoylglutamate deiminase: C4K32_0410.
5. N-Formyl-L-glutamate => L-Glutamate. N-Formyl-L-glutamate + H2O <=> Formate + L-Glutamate (R00525, EC 3.5.1.68). Catalysed by N-formylglutamate deformylase: C4K32_0422.

## Further reactions
  L-Glutamate + L-Cysteine => gamma-L-Glutamyl-L-cysteine. ATP + L-Glutamate + L-Cysteine <=> ADP + Orthophosphate + gamma-L-Glutamyl-L-cysteine (R00894, EC 6.3.2.2). Catalysed by glutamate---cysteine ligase: C4K32_0290.
  Imidazole-4-acetaldehyde => Imidazole-4-acetate. Imidazole-4-acetaldehyde + NAD+ + H2O <=> Imidazole-4-acetate + NADH + H+ (R04065, EC 1.2.1.3). Catalysed by aldehyde dehydrogenase (NAD+): C4K32_2623, C4K32_2708.
  N-Methylhistamine => Methylimidazole acetaldehyde. N-Methylhistamine + H2O + Oxygen <=> Methylimidazole acetaldehyde + Ammonia + Hydrogen peroxide (R04674, EC 1.4.3.4). Catalysed by monoamine oxidase: C4K32_3146, C4K32_3217.

This pathway is Histidine metabolism - Pseudomonas chlororaphis subsp. piscium.
KEGG pathway pchp00340
Class: Metabolism > Amino acid metabolism

## Modules complete in this genome
  Histidine biosynthesis, PRPP => histidine (M00026)
  Histidine degradation, histidine => N-formiminoglutamate => glutamate (M00045)
